A KEGG organism pathway
Organism: Alteromonas macleodii Black Sea 11 (Prokaryotes > Bacteria > other Gammaproteobacteria > Alteromonas)
Derived from the reference map by orthology, which does not show that the pathway is active here.

## Reaction sequence 1
(1) D-Ribulose 5-phosphate <=> D-Arabinose 5-phosphate. D-Arabinose 5-phosphate <=> D-Ribulose 5-phosphate (R01530, EC 5.3.1.13). Catalysed by arabinose-5-phosphate isomerase: AMBLS11_03615.
(2) D-Arabinose 5-phosphate => 3-Deoxy-D-manno-octulosonate 8-phosphate. 3-Deoxy-D-manno-octulosonate 8-phosphate + Orthophosphate <=> Phosphoenolpyruvate + D-Arabinose 5-phosphate + H2O (R03254, EC 2.5.1.55). Catalysed by 2-dehydro-3-deoxyphosphooctonate aldolase (KDO 8-P synthase): AMBLS11_06920.
(3) 3-Deoxy-D-manno-octulosonate 8-phosphate => 3-Deoxy-D-manno-octulosonate. 3-Deoxy-D-manno-octulosonate 8-phosphate + H2O <=> 3-Deoxy-D-manno-octulosonate + Orthophosphate (R03350, EC 3.1.3.45). Catalysed by 3-deoxy-D-manno-octulosonate 8-phosphate phosphatase (KDO 8-P phosphatase): AMBLS11_03610.
(4) 3-Deoxy-D-manno-octulosonate => CMP-3-deoxy-D-manno-octulosonate. CTP + 3-Deoxy-D-manno-octulosonate <=> Diphosphate + CMP-3-deoxy-D-manno-octulosonate (R03351, EC 2.7.7.38). Catalysed by 3-deoxy-manno-octulosonate cytidylyltransferase (CMP-KDO synthetase): AMBLS11_08825.

## Reaction sequence 2
(1) D-Glucose 1-phosphate => dTDP-glucose. dTTP + D-Glucose 1-phosphate <=> Diphosphate + dTDP-glucose (R02328, EC 2.7.7.24). Catalysed by glucose-1-phosphate thymidylyltransferase: AMBLS11_16255.
(2) dTDP-glucose => dTDP-4-oxo-6-deoxy-D-glucose. dTDP-glucose <=> dTDP-4-oxo-6-deoxy-D-glucose + H2O (R06513, EC 4.2.1.46). Catalysed by dTDP-glucose 4,6-dehydratase: AMBLS11_16240.
(3) dTDP-4-oxo-6-deoxy-D-glucose <=> dTDP-4-dehydro-beta-L-rhamnose (R06514, EC 5.1.3.13). Catalysed by dTDP-4-dehydrorhamnose 3,5-epimerase: AMBLS11_16250.
(4) dTDP-4-dehydro-beta-L-rhamnose => dTDP-L-rhamnose. dTDP-L-rhamnose + NADP+ <=> dTDP-4-dehydro-beta-L-rhamnose + NADPH + H+ (R02777, EC 1.1.1.133). Catalysed by dTDP-4-dehydrorhamnose reductase: AMBLS11_16245.

## Reaction sequence 3
(1) GDP-mannose => GDP-4-dehydro-6-deoxy-D-mannose. GDP-mannose <=> GDP-4-dehydro-6-deoxy-D-mannose + H2O (R00888, EC 4.2.1.47). Catalysed by GDPmannose 4,6-dehydratase: AMBLS11_04880.
(2) GDP-4-dehydro-6-deoxy-D-mannose => GDP-L-fucose. GDP-L-fucose + NADP+ <=> GDP-4-dehydro-6-deoxy-D-mannose + NADPH + H+ (R05692, EC 1.1.1.271). Catalysed by GDP-L-fucose synthase: AMBLS11_04875.

## Further reactions
- UDP-N-acetyl-alpha-D-glucosamine => UDP-2-acetamido-2,6-dideoxy-beta-L-arabino-hexos-4-ulose. UDP-N-acetyl-alpha-D-glucosamine <=> UDP-2-acetamido-2,6-dideoxy-beta-L-arabino-hexos-4-ulose + H2O (R09697, EC 4.2.1.115). Catalysed by UDP-N-acetylglucosamine 4,6-dehydratase: AMBLS11_04890.
- UDP-glucose => UDP-glucuronate. UDP-glucose + H2O + 2 NAD+ <=> UDP-glucuronate + 2 NADH + 2 H+ (R00286, EC 1.1.1.22). Catalysed by UDPglucose 6-dehydrogenase: AMBLS11_16230.
- Pseudaminic acid => CMP-pseudaminic acid. Pseudaminic acid + CTP <=> CMP-pseudaminic acid + Diphosphate (R09843, EC 2.7.7.81). Catalysed by pseudaminic acid cytidylyltransferase: AMBLS11_04920.
- Sedoheptulose 7-phosphate <=> D-glycero-beta-D-manno-Heptose 7-phosphate (R05645, EC 5.3.1.28). Catalysed by D-sedoheptulose 7-phosphate isomerase: AMBLS11_14505.
- Sedoheptulose 7-phosphate <=> D-glycero-alpha-D-manno-Heptose 7-phosphate (R09769, EC 5.3.1.28). Catalysed by D-sedoheptulose 7-phosphate isomerase: AMBLS11_14505.
- D-Mannose 1-phosphate <=> GDP-mannose. GTP + D-Mannose 1-phosphate <=> Diphosphate + GDP-mannose (R00885, EC 2.7.7.13). Catalysed by mannose-1-phosphate guanylyltransferase: AMBLS11_07330; mannose-1-phosphate guanylyltransferase / mannose-6-phosphate isomerase: AMBLS11_16225.
- D-Glucose 1-phosphate <=> UDP-glucose. UTP + D-Glucose 1-phosphate <=> Diphosphate + UDP-glucose (R00289, EC 2.7.7.9). Catalysed by UTP--glucose-1-phosphate uridylyltransferase: AMBLS11_04445.
- N-Acetyl-alpha-D-glucosamine 1-phosphate => UDP-N-acetyl-alpha-D-glucosamine. UTP + N-Acetyl-alpha-D-glucosamine 1-phosphate <=> Diphosphate + UDP-N-acetyl-alpha-D-glucosamine (R00416, EC 2.7.7.23). Catalysed by bifunctional UDP-N-acetylglucosamine pyrophosphorylase / glucosamine-1-phosphate N-acetyltransferase: AMBLS11_17790.

This pathway is O-Antigen nucleotide sugar biosynthesis - Alteromonas macleodii Black Sea 11.
KEGG pathway amk00541
Class: Metabolism > Glycan biosynthesis and metabolism

## Modules complete in this genome
- CMP-KDO biosynthesis, ribulose-5P => CMP-KDO (M00063)
- dTDP-L-Rha biosynthesis, Glc-1P => dTDP-L-Rha (M00793)
- GDP-L-Fuc biosynthesis, GDP-Man => GDP-L-Fuc (M01016)
